One subsystem of S1SBMLmodel (Ilchaffurin/Cobrapy_analysis_internship), a genome-scale metabolic model of Homo sapiens: 3 reactions and 3 genes.

- H + L-Glutamate → CO2 + 4-Aminobutanoate in the cytosol. GLUDC L-Glutamate --> 4-Aminobutanoate + CO2 (EC 4.1.1.15), encoded by GAD2.
- 2-Oxoglutarate + 4-Aminobutanoate ⇌ L-Glutamate + Succinate semialdehyde in the mitochondrion. ABTArm 4-Aminobutanoate + 2-Oxoglutarate --> Succinate semialdehyde + L-Glutamate (EC 2.6.1.19), encoded by ABAT.
- H2O + NAD + Succinate semialdehyde → 2 H + NADH + Succinate in the mitochondrion. r0178 Succinate semialdehyde + NAD+ + H2O --> Succinate + NADH + H+ (EC 1.2.1.24), encoded by ALDH5A1.

Genes: GAD2, ABAT, ALDH5A1

Subsystem: GABA shunt